Phenylpropanoid biosynthesis in Nitrosomonas eutropha (strain C91)
Subsystem of Path2Models BMID000000140974, a genome-scale metabolic model of Nitrosomonas eutropha (strain C91). It holds 2 reactions and 1 gene.
The model assigns no subsystems; reactions are grouped by the KEGG pathway of their KEGG reaction, so a group may be only a fragment of its pathway. Arrows are two-way because the pipeline did not curate directions.

1. beta-D-Glucosyl-2-coumarinate glucohydrolase (MNXR942_i), EC 3.2.1.21
   H2O + cis-beta-D-glucosyl-2-hydroxycinnamate ⇌ cis-2-coumarate + D-glucopyranose  (intracellular)
   Genes: Neut_0879

2. R04999 (MNXR15869_i)
   H2O + coumarin ⇌ H(+) + cis-2-coumarate  (intracellular)